AGORA2 Vibrio parahaemolyticus AQ3810: Aminosugar metabolism
Organism: Vibrio parahaemolyticus AQ3810
19 reactions and 33 genes.

1. Hexosaminidase, EC 3.2.1.52
   N,N-diacetylchitobiose + H2O ⇌ 2 N-acetyl-D-glucosamine  (cytosol)
   Genes: WP_005461264.1

2. N-Acetylglucosamine 2-Epimerase, EC 5.1.3.8
   N-acetyl-D-glucosamine ⇌ N-acetyl-D-mannosamine  (cytosol)
   Genes: WP_005454130.1

3. N-acetylneuraminate synthase, EC 2.5.1.56, 4.1.3.19
   N-acetyl-D-mannosamine + H2O + Phosphoenolpyruvate → N-acetylneuraminate + phosphate  (cytosol)
   Genes: D030_RS17195 or WP_005459663.1

4. CMP Sialic Acid Synthase, EC 2.7.7.43
   N-acetylneuraminate + CTP → CMP-N-acetyl-beta-neuraminate(2-) + Diphosphate  (cytosol)
   Genes: D030_RS17180

5. Acetyl-CoA:N-acetylneuraminate 4-O-acetyltransferase
   Acetyl-CoA + N-acetylneuraminate ⇌ N-Acetyl-4-O-acetylneuraminate + CoA  (cytosol)
   Genes: WP_005454173.1 or WP_005464537.1

6. UDP-N-acetyl-D-glucosamine 2-epimerase (Hydrolysis), EC 3.2.1.183, 5.1.3.14, 5.1.3.7
   H2O + UDP-N-acetyl-alpha-D-glucosamine(2-) ⇌ N-acetyl-D-mannosamine + H+ + UDP  (cytosol)
   Genes: WP_005459665.1 or D030_RS17200

7. N-Acetylglucosamine Kinase, EC 2.7.1.59
   N-acetyl-D-glucosamine + ATP → N-acetyl-D-glucosamine 6-phosphate(2-) + ADP + H+  (cytosol)

8. Phosphoacetylglucosamine Mutase, EC 5.4.2.3
   N-acetyl-D-glucosamine 6-phosphate(2-) ⇌ N-Acetyl-D-glucosamine 1-phosphate  (cytosol)
   Genes: WP_005456086.1 or D030_RS18870

9. ATP:N-acetyl-D-glucosamine 1-phosphotransferase
   N-acetyl-D-glucosamine + ATP ⇌ N-Acetyl-D-glucosamine 1-phosphate + ADP + H+  (cytosol)
   Genes: WP_005459670.1 or D030_RS17215

10. UDP-N-Acetylglucosamine Diphosphorylase, EC 2.7.7.23
   N-Acetyl-D-glucosamine 1-phosphate + H+ + UTP → Diphosphate + UDP-N-acetyl-alpha-D-glucosamine(2-)  (cytosol)
   Genes: (D030_RS10185 and D030_RS10185) or (WP_005457246.1 or D030_RS04980 or D030_RS03455 or WP_005454156.1)

11. UDP-N-acetylglucosamine 2-epimerase, EC 5.1.3.14
   UDP-N-acetyl-alpha-D-glucosamine(2-) ⇌ UDP-N-acetyl-D-mannosamine  (cytosol)
   Genes: WP_005459665.1 or D030_RS17200

12. UDP-N-Acetylglucosamine 4-Epimerase, EC 5.1.3.7
   UDP-N-acetyl-alpha-D-glucosamine(2-) ⇌ UDP-N-acetyl-D-galactosamine(2-)  (cytosol)
   Genes: WP_005455290.1 or D030_RS19055 or WP_031843275.1 or D030_RS03700

13. UDP-N-acetylglucosamine acyltransferase, EC 2.3.1.129
   (R)-3-Hydroxytetradecanoyl-[acyl-carrier protein] + UDP-N-acetyl-alpha-D-glucosamine(2-) ⇌ acyl carrier protein + UDP-3-O-(3-hydroxytetradecanoyl)-N-acetylglucosamine  (cytosol)
   Genes: WP_005456706.1 or D030_RS19570

14. UDP-N-acetylglucosamine 1-carboxyvinyltransferase (EC 2.5.1.7)
   Phosphoenolpyruvate + UDP-N-acetyl-alpha-D-glucosamine(2-) ⇌ phosphate + UDP-N-acetyl-3-O-(1-carboxyvinyl)-D-glucosamine  (cytosol)
   Genes: D030_RS09405 or WP_005455110.1

15. N-Acetylglucosamine-6-Phosphate Deacetylase, EC 3.5.1.25
   N-acetyl-D-glucosamine 6-phosphate(2-) + H2O → Acetate + D-Glucosamine 6-phosphate  (cytosol)
   Genes: D030_RS03955 or WP_005454575.1

16. Glucosamine-6-Phosphate Deaminase, EC 3.5.99.6
   D-Glucosamine 6-phosphate + H2O → D-Fructose 6-phosphate + Ammonium  (cytosol)
   Genes: D030_RS14060 or WP_005464933.1

17. Glutamine-Fructose-6-Phosphate Transaminase, EC 2.6.1.16
   D-Fructose 6-phosphate + L-glutamine → D-Glucosamine 6-phosphate + L-glutamate  (cytosol)
   Genes: D030_RS16385

18. CDPglucose 4,6-hydro-lyase, EC 4.2.1.45
   CDPglucose → CDP-4-dehydro-6-deoxy-D-glucose + H2O  (cytosol)
   Genes: WP_005462647.1 or D030_RS06365

19. UDPglucosamine 4-epimerase
   UDP-glucosamine ⇌ UDP-galactosamine  (cytosol)
   Genes: WP_031843275.1 or D030_RS03700 or WP_005455290.1 or D030_RS19055

Genes: WP_005454130.1, WP_005456086.1, D030_RS18870, WP_005459670.1, D030_RS17215, D030_RS17195, WP_005459663.1, D030_RS03955, WP_005454575.1, WP_005461264.1, WP_005462647.1, D030_RS06365, D030_RS17180, WP_031843275.1, D030_RS03700, WP_005455290.1, D030_RS19055, D030_RS14060, WP_005464933.1, D030_RS16385, WP_005454173.1, WP_005464537.1, WP_005459665.1, D030_RS17200, WP_005456706.1, D030_RS19570, D030_RS09405, WP_005455110.1, D030_RS10185, WP_005457246.1, D030_RS04980, D030_RS03455, WP_005454156.1